# Cardiolipin Biosynthesis CL(22:5(7Z,10Z,13Z,16Z,19Z)/14:0/20:3(11Z,14Z,17Z)/22:6(4Z,7Z,10Z,13Z,16Z,19Z)) (SMP0673699)

Organism: Rattus norvegicus
Category: Metabolite Pathway / Metabolic

## Description
Cardiolipin (CL) is an important component of the inner mitochondrial membrane where it constitutes about 20% of the total lipid composition. It is essential for the optimal function of numerous enzymes that are involved in mitochondrial energy metabolism (Wikipedia). Cardiolipin biosynthesis occurs mainly in the mitochondria, but there also exists an alternative synthesis route for CDP-diacylglycerol that takes place in the endoplasmic reticulum. This second route may supplement this pathway. All membrane-localized enzymes are coloured dark green in the image. First, dihydroxyacetone phosphate (or glycerone phosphate) from glycolysis is used by the cytosolic enzyme glycerol-3-phosphate dehydrogenase [NAD(+)] to synthesize sn-glycerol 3-phosphate. Second, the mitochondrial outer membrane enzyme glycerol-3-phosphate acyltransferase esterifies an acyl-group to the sn-1 position of sn-glycerol 3-phosphate to form 1-acyl-sn-glycerol 3-phosphate (lysophosphatidic acid or LPA). Third, the enzyme 1-acyl-sn-glycerol-3-phosphate acyltransferase converts LPA into phosphatidic acid (PA or 1,2-diacyl-sn-glycerol 3-phosphate) by esterifying an acyl-group to the sn-2 position of the glycerol backbone. PA is then transferred to the inner mitochondrial membrane to continue cardiolipin synthesis. Fourth, magnesium-dependent phosphatidate cytidylyltransferase catalyzes the conversion of PA into CDP-diacylglycerol. Fifth, CDP-diacylglycerol--glycerol-3-phosphate 3-phosphatidyltransferase synthesizes phosphatidylglycerophosphate (PGP). Sixth, phosphatidylglycerophosphatase and protein-tyrosine phosphatase dephosphorylates PGP to form phosphatidylglycerol (PG). Last, cardiolipin synthase catalyzes the synthesis of cardiolipin by transferring a phosphatidyl group from a second CDP-diacylglycerol to PG. It requires a divalent metal cation cofactor.

## References
PMID 15057822, PMID 22673903, PMID 15489334, PMID 15632090